Nitrotoluene degradation in Staphylococcus aureus
Subsystem of 72759.16 (emmamglass/PATHGENN), a genome-scale metabolic model of Staphylococcus aureus. It holds 4 reactions and 2 genes.
The model file names no subsystems; reactions are grouped by the subsystem or pathway that their identifiers have in BiGG, VMH, KEGG or MetaCyc, so a group may be only a fragment of its pathway.
Gene identifiers with a prefix, such as pbj:VN24_21995, appear to be sequence matches in KEGG and can belong to other species.

- 2,4-Diamino-6-nitrotoluene + Acetyl-CoA -> 4-Acetamido-2-amino-6-nitrotoluene + CoA in the cytosol. acetyl-CoA:2,4-diamino-6-nitrotoluene N-acetyltransferase (EC 2.3.1.5), encoded by pbj:VN24_21995.
- Trinitrotoluene + 2 NADPH + 2 H+ <-> 4-Hydroxylamino-2,6-dinitrotoluene + H2O + 2 NADP in the cytosol. rxn07804 (EC 1.-.-.-), encoded by mmw:Mmwyl1_3894.
- 2 NADH + 2 H+ + Trinitrotoluene <-> H2O + 2 NAD + 4-Hydroxylamino-2,6-dinitrotoluene in the cytosol. rxn07807 (EC 1.-.-.-), encoded by mmw:Mmwyl1_3894.
- 2 NADH + 2 H+ + Trinitrotoluene <-> 2-Hydroxylamino-4,6-dinitrotoluene + H2O + 2 NAD in the cytosol. rxn07832 (EC 1.-.-.-), encoded by mmw:Mmwyl1_3894.

Genes: pbj:VN24_21995, mmw:Mmwyl1_3894